Phenylalanine, tyrosine and tryptophan biosynthesis in Legionella pneumophila subsp. pneumophila str. Thunder Bay
Subsystem of 1199191.3 (emmamglass/PATHGENN), a genome-scale metabolic model of Legionella pneumophila subsp. pneumophila str. Thunder Bay. It holds 18 reactions and 26 genes.
The model file names no subsystems; reactions are grouped by the subsystem or pathway that their identifiers have in BiGG, VMH, KEGG or MetaCyc, so a group may be only a fragment of its pathway.
Gene identifiers with a prefix, such as lpn:lpg2027, appear to be sequence matches in KEGG and can belong to other species.

1. Dahpsyn-Rxn.N (rxn38069_c), EC 2.5.1.54, 4.1.2.15
   Phosphoenolpyruvate + D-Erythrose4-phosphate + H2O -> DAHP + Phosphate  (cytosol)
   Genes: lpn:lpg2027 or lpn:lpg0063 or lpn:lpg2530

2. 3-Dehydroquinate-Synthase-Rxn.D (rxn32559_c), EC 4.2.3.4
   DAHP -> Phosphate + 5-Dehydroquinate  (cytosol)
   Genes: lpn:lpg0933

3. 3-DEHYDROQUINATE-DEHYDRATASE-RXN (rxn30580_c), EC 4.2.1.10
   5-Dehydroquinate <-> H2O + 3-Dehydroshikimate  (cytosol)
   Genes: lpn:lpg0464 or puv:PUV_21100

4. Shikimate 5-Dehydrogenase (rxn27110_c), EC 1.1.1.25, 1.1.1.282
   Shikimate + NADP <-> 3-Dehydroshikimate + NADPH + H+  (cytosol)
   Genes: lpn:lpg2808 or ptp:RCA23_c30470 or puv:PUV_21100

5. L-Arogenate hydro-lyase (decarboxylating) (rxn19253_c), EC 4.2.1.51, 4.2.1.91
   Pretyrosine + H+ -> L-Phenylalanine + H2O + CO2  (cytosol)
   Genes: vff:VITFI_CDS2777 or fcn:FN3523_0175 or ful:C4N20_13790 or lpn:lpg2531

6. ATP:shikimate 3-phosphotransferase (rxn38710_c), EC 2.7.1.71
   ATP + Shikimate <-> 3-phosphoshikimate + ADP + H+  (cytosol)
   Genes: lpn:lpg0932 or llo:LLO_1636

7. 3-Phosphoshikimate 1-Carboxyvinyltransferase (rxn33166_c), EC 2.5.1.19
   Phosphoenolpyruvate + 3-phosphoshikimate -> Phosphate + 5-O--1-Carboxyvinyl-3-phosphoshikimate  (cytosol)
   Genes: lpn:lpg1419

8. Chorismate Synthase (rxn32460_c), EC 4.2.3.5
   5-O--1-Carboxyvinyl-3-phosphoshikimate -> Chorismate + Phosphate  (cytosol)
   Genes: lpn:lpg2303

9. ANS (rxn38043_c), EC 4.1.3.27
   L-Glutamine + Chorismate -> Anthranilate + Pyruvate + L-Glutamate + H+  (cytosol)
   Genes: lpn:lpg1734 or lpm:LP6_0825

10. ANPRT (rxn38274_c), EC 2.4.2.18
   Anthranilate + PRPP -> PPi + H+ + N-5-phosphoribosyl-anthranilate  (cytosol)
   Genes: lpm:LP6_0824

11. Pra Isomerase (rxn28082_c), EC 5.3.1.24
   N-5-phosphoribosyl-anthranilate <-> 1-(2-carboxyphenylamino)-1-deoxyribulose 5-phosphate  (cytosol)
   Genes: lpu:LPE509_01903

12. 1-(2-Carboxyphenylamino)-1-deoxy-D-ribulose-5-phosphate (rxn33706_c), EC 4.1.1.48
   1-(2-carboxyphenylamino)-1-deoxyribulose 5-phosphate + H+ -> Indoleglycerol phosphate + H2O + CO2  (cytosol)
   Genes: dey:HYN24_12705 or lpm:LP6_0823

13. (1S,2R)-1-C-(Indol-3-Yl)Glycerol 3-Phosphate D-Glyceraldehyde-3-Phosphate-Lyase (rxn33281_c), EC 4.1.2.8, 4.2.1.20
   Indoleglycerol phosphate <-> indol + Glyceraldehyde3-phosphate  (cytosol)
   Genes: lpn:lpg1305 or lpn:lpg1304

14. L-Serine hydro-lyase (adding indoleglycerol-phosphate) (rxn30979_c), EC 4.2.1.122, 4.2.1.20
   L-Serine + indol -> L-Tryptophan + H2O  (cytosol)
   Genes: lpn:lpg1305 or lpn:lpg1304

15. Chorismate Pyruvate-Lyase (Amino-Accepting; Anthranilate-Forming) (rxn32242_c), EC 4.1.3.27
   NH3 + Chorismate -> H2O + Pyruvate + H+ + Anthranilate  (cytosol)
   Genes: lpn:lpg1734 or lpm:LP6_0825

16. Chorismate Mutase (rxn33299_c), EC 5.4.99.5
   Chorismate -> Prephenate  (cytosol)
   Genes: lph:LPV_2867

17. Prephenate Dehydratase (rxn33346_c), EC 4.2.1.51, 4.2.1.91
   Prephenate + H+ -> H2O + CO2 + Phenylpyruvate  (cytosol)
   Genes: vff:VITFI_CDS2777 or fcn:FN3523_0175 or ful:C4N20_13790 or lpn:lpg2531

18. L-arogenate:2-oxoglutarate aminotransferase (rxn37694_c), EC 2.6.1.57, 2.6.1.78
   Oxaloacetate + Pretyrosine <-> L-Aspartate + Prephenate  (cytosol)
   Genes: mdv:C5Q96_00430

Genes: lpn:lpg2027, lpn:lpg0063, lpn:lpg2530, vff:VITFI_CDS2777, fcn:FN3523_0175, ful:C4N20_13790, lpn:lpg2531, dey:HYN24_12705, lpm:LP6_0823, lpn:lpg2808, ptp:RCA23_c30470, puv:PUV_21100, lpn:lpg2303, lpn:lpg1734, lpm:LP6_0825, lpn:lpg1305, lpn:lpg1304, lpn:lpg0932, llo:LLO_1636, lph:LPV_2867, lpu:LPE509_01903, lpn:lpg0464, mdv:C5Q96_00430, lpn:lpg0933, lpn:lpg1419, lpm:LP6_0824